One subsystem of ecModel_batch (SysBioChalmers/EnzymeConstrained_humanModels), a genome-scale metabolic model of Homo sapiens: 28 reactions and 11 genes.

- LacCer pool [cytosol] + UDP-N-acetylglucosamine [cytosol] + 0.00029869 prot_Q9BYG0 [extracellular] -> H+ [cytosol] + lc3Cer [cytosol] + UDP [cytosol]. (No1), encoded by B3GNT5.
- lc3Cer + UDP-galactose -> pmet_HMR_0875 in the cytosol. (arm), encoded by B4GALT1 or B4GALT2 or B4GALT4 or B4GALT3.
- 5.4616e-08 prot_P15291 [extracellular] + pmet_HMR_0875 [cytosol] -> H+ [cytosol] + paragloboside [cytosol] + UDP [cytosol]. (No1), encoded by B4GALT1.
- CMP-N-acetylneuraminate [cytosol] + paragloboside [cytosol] + 0.00047081 prot_Q9Y274 [extracellular] -> CMP [cytosol] + H+ [cytosol] + sialyl-3-paragloboside [cytosol]. (No1), encoded by ST3GAL6.
- GDP-L-fucose [cytosol] + sialyl-3-paragloboside [cytosol] + 0.039683 prot_P22083 [extracellular] -> GDP [cytosol] + H+ [cytosol] + IV3NeuAc,III3Fuc-nLc4Cer [cytosol]. (No1), encoded by FUT4.
- paragloboside + UDP-N-acetylglucosamine -> pmet_HMR_0889 in the cytosol. (arm), encoded by B3GNT2 or B4GAT1.
- 0.0015694 prot_Q9NY97 [extracellular] + pmet_HMR_0889 [cytosol] -> H+ [cytosol] + nLc5Cer [cytosol] + UDP [cytosol]. (No1), encoded by B3GNT2.
- nLc5Cer + UDP-galactose -> pmet_HMR_0890 in the cytosol. (arm), encoded by B4GALT1 or B4GALT2 or B4GALT4 or B4GALT3.
- 5.4616e-08 prot_P15291 [extracellular] + pmet_HMR_0890 [cytosol] -> H+ [cytosol] + nLc6Cer [cytosol] + UDP [cytosol]. (No1), encoded by B4GALT1.
- nLc6Cer + UDP-N-acetylglucosamine -> pmet_HMR_0891 in the cytosol. (arm), encoded by B3GNT2 or B4GAT1.
- 0.0015694 prot_Q9NY97 [extracellular] + pmet_HMR_0891 [cytosol] -> H+ [cytosol] + nLc7Cer [cytosol] + UDP [cytosol]. (No1), encoded by B3GNT2.
- nLc7Cer [cytosol] + UDP-galactose [cytosol] + 0.0015694 prot_Q9Y2A9 [extracellular] -> H+ [cytosol] + nLc8Cer [cytosol] + UDP [cytosol]. (No1), encoded by B3GNT3.
- GDP-L-fucose [cytosol] + nLc8Cer [cytosol] + 0.039683 prot_P22083 [extracellular] -> G00084 [cytosol] + GDP [cytosol]. (No1), encoded by FUT4.
- G00084 [cytosol] + GDP-L-fucose [cytosol] + 0.039683 prot_P22083 [extracellular] -> G00085 [cytosol] + GDP [cytosol]. (No1), encoded by FUT4.
- G00085 [cytosol] + GDP-L-fucose [cytosol] + 0.039683 prot_P22083 [extracellular] -> G00086 [cytosol] + GDP [cytosol]. (No1), encoded by FUT4.
- 0.00029869 prot_O43505 [extracellular] + pmet_HMR_0891 [cytosol] -> H+ [cytosol] + nLc7Cer [cytosol] + UDP [cytosol]. (No2), encoded by B4GAT1.
- nLc6Cer [cytosol] + UDP-N-acetylglucosamine [cytosol] + 0.003781 prot_Q8N0V5 [extracellular] -> G00077 [cytosol] + H+ [cytosol] + UDP [cytosol]. (No1), encoded by GCNT2.
- CMP-N-acetylneuraminate [cytosol] + nLc6Cer [cytosol] + 0.00047081 prot_Q9Y274 [extracellular] -> CMP [cytosol] + H+ [cytosol] + VI3NeuAc-nLc6Cer [cytosol]. (No1), encoded by ST3GAL6.
- GDP-L-fucose [cytosol] + nLc6Cer [cytosol] + 0.039683 prot_P22083 [extracellular] -> GDP [cytosol] + H+ [cytosol] + III3Fuc-nLc6Cer [cytosol]. (No1), encoded by FUT4.
- 5.4616e-08 prot_O60909 [extracellular] + pmet_HMR_0890 [cytosol] -> H+ [cytosol] + nLc6Cer [cytosol] + UDP [cytosol]. (No2), encoded by B4GALT2.
- 7.716e-05 prot_O60513 [extracellular] + pmet_HMR_0890 [cytosol] -> H+ [cytosol] + nLc6Cer [cytosol] + UDP [cytosol]. (No3), encoded by B4GALT4.
- 5.4616e-08 prot_O60512 [extracellular] + pmet_HMR_0890 [cytosol] -> H+ [cytosol] + nLc6Cer [cytosol] + UDP [cytosol]. (No4), encoded by B4GALT3.
- pmet_HMR_0889 [cytosol] + 0.00029869 prot_O43505 [extracellular] -> H+ [cytosol] + nLc5Cer [cytosol] + UDP [cytosol]. (No2), encoded by B4GAT1.
- 5.4616e-08 prot_O60909 [extracellular] + pmet_HMR_0875 [cytosol] -> H+ [cytosol] + paragloboside [cytosol] + UDP [cytosol]. (No2), encoded by B4GALT2.
- 7.716e-05 prot_O60513 [extracellular] + pmet_HMR_0875 [cytosol] -> H+ [cytosol] + paragloboside [cytosol] + UDP [cytosol]. (No3), encoded by B4GALT4.
- 5.4616e-08 prot_O60512 [extracellular] + pmet_HMR_0875 [cytosol] -> H+ [cytosol] + paragloboside [cytosol] + UDP [cytosol]. (No4), encoded by B4GALT3.
- sphingosine + UDP-galactose -> H+ + psychosine + UDP in the cytosol. UDP-Alpha-D-Galactose:Sphingosine 1-Beta-Galactosyltransferase (EC 2.4.1.23), no gene assigned.
- H+ + psychosine + UDP -> sphingosine + UDP-galactose in the cytosol. (reversible) (EC 2.4.1.23), no gene assigned.

Subsystem: Glycosphingolipid biosynthesis-lacto and neolacto series